Vitamin A metabolism in Escherichia coli DEC10C
Subsystem of AGORA2 Escherichia coli DEC10C, a genome-scale metabolic model of Escherichia coli DEC10C, version 2.01. It holds 6 reactions and 10 genes.

1. Retinol Dehydrogenase (All-Trans), EC 1.1.1.1, 1.1.1.105
   Nicotinamide adenine dinucleotide + All-trans-Retinol ⇌ proton + Nicotinamide adenine dinucleotide - reduced + All-trans-Retinal  (cytosol)
   Genes: BD55_RS10410 or BD55_RS26855 or BD55_RS03245 or WP_000737339.1 or BD55_RS11930 or BD55_RS17060
   Rhea 21287; KEGG R02124; MetaNetX MNXR103439

2. Retinal Dehydrogenase, EC 1.2.1.36
   Water + Nicotinamide adenine dinucleotide + All-trans-Retinal → 2 proton + Nicotinamide adenine dinucleotide - reduced + all-trans-retinoate  (cytosol)
   Genes: BD55_RS11470
   Rhea 42083; KEGG R02123; MetaNetX MNXR103412

3. Retinol Isomerase (11-Cis), EC 5.2.1.7
   All-trans-Retinol ⇌ 11-cis-retinol  (cytosol)
   Genes: WP_001216325.1
   MetaNetX MNXR104002

4. Long-Chain-Alcohol O-Fatty-Acyltransferase, EC 2.3.1.75, 2.3.1.76, 2.3.1.135
   Palmitoyl-CoA (n-C16:0CoA) + 11-cis-retinol ⇌ 11-Cis-Retinyl-Palmitate + Coenzyme A  (cytosol)
   Genes: WP_000086722.1 or BD55_RS17740
   KEGG R08381

5. Acyl-CoA:retinol O-acyltransferase
   Acyl coenzyme A + All-trans-Retinol ⇌ Retinyl Ester + Coenzyme A + proton  (cytosol)
   Genes: BD55_RS17740 or WP_000086722.1

6. retinal:NAD+ oxidoreductase
   9-cis-Retinal + Water + Nicotinamide adenine dinucleotide ⇌ 9-cis-retinoate + 2 proton + Nicotinamide adenine dinucleotide - reduced  (cytosol)
   Genes: BD55_RS11470